filtered-Reactions.tbl (DriesClose/Validation-PaRMMoSaHN): brassinolide biosynthesis I
Organism: an organism or community that the file does not name
8 reactions and 2 genes.

1. 5alpha-pregnane-3,20-dione:NADP+ 5-oxidoreductase, EC 1.3.1.22, 1.3.1.4, 1.3.1.30
   H+ + NADPH + Progesterone -> NADP + 5alpha-Pregnane-3,20-dione  (cytosol)
   Genes: EABAIN_02840
   KEGG R02208; MetaNetX MNXR107374

2. 5alpha-cholestan-3-one:NADP+ delta4-oxidoreductase, EC 1.3.1.22, 1.3.1.4, 1.3.1.30
   H+ + NADPH + Cholestenone -> NADP + 5alpha-Cholestan-3-one  (cytosol)
   Genes: EABAIN_02840
   KEGG R02610; MetaNetX MNXR107614

3. 4,5alpha-dihydrocortisone:NADP+ delta4-oxidoreductase, EC 1.3.1.22, 1.3.1.4, 1.3.1.30
   H+ + NADPH + Cortisone -> NADP + 4,5alpha-Dihydrocortisone  (cytosol)
   Genes: EABAIN_02840
   KEGG R02892; MetaNetX MNXR107805

4. 5alpha-Dihydrodeoxycorticosterone:NADP+ 5-oxidoreductase, EC 1.3.1.22, 1.3.1.4, 1.3.1.30
   H+ + NADPH + DOC -> NADP + Allopregnane-21-ol-3,20-dione  (cytosol)
   Genes: EABAIN_02840
   KEGG R08954; MetaNetX MNXR112444

5. 3beta-hydroxycholanate 3-dehydrogenase (NAD+) forming isoLCA, EC 1.1.1.357
   NAD + Isolithocholate <-> H+ + NADH + 3-Oxo-5beta-cholanate  (cytosol)
   Genes: EABAIN_04295

6. 3beta-hydroxycholanate 3-dehydrogenase (NADP+) forming isoLCA, EC 1.1.1.357
   NADP + Isolithocholate <-> H+ + NADPH + 3-Oxo-5beta-cholanate  (cytosol)
   Genes: EABAIN_04295

7. 3beta-hydroxycholanate 3-dehydrogenase (NAD+) forming isoDCA, EC 1.1.1.357
   NAD + 3beta,12alpha-dihydroxy-5beta-cholan-24-oate <-> H+ + NADH + (5beta,12alpha)-12-hydroxy-3-oxocholan-24-oate  (cytosol)
   Genes: EABAIN_04295

8. 3beta-hydroxycholanate 3-dehydrogenase (NADP+) forming isoDCA, EC 1.1.1.357
   NADP + 3beta,12alpha-dihydroxy-5beta-cholan-24-oate <-> H+ + NADPH + (5beta,12alpha)-12-hydroxy-3-oxocholan-24-oate  (cytosol)
   Genes: EABAIN_04295